aerobic respiration I (cytochrome c) in Phytophthora infestans
Subsystem of phaeogem Phytophthora infestans, a genome-scale metabolic model of Phytophthora infestans. It holds 4 reactions and 56 genes.

reaction | equation | compartment | EC | gene rule | PMID
1.10.2.2-RXN | a ubiquinol [cytosol] + 2 an oxidized c-type cytochrome [extracellular] => 2 H+ [extracellular] + a ubiquinone [cytosol] + 2 a reduced c-type cytochrome [extracellular] | several | - | (PITG_05840T0) or (PITG_14279T0) or (PITG_13682T0) or (PITG_11369T0) or (PITG_04726T0) or (PITG_00997T0) | -
CYTOCHROME-C-OXIDASE-RXN: cytochrome-c oxidase | 8 H+ [cytosol] + dioxygen [cytosol] + 4 a reduced c-type cytochrome [extracellular] => 4 H+ [extracellular] + 2 H2O [cytosol] + 4 an oxidized c-type cytochrome [extracellular] | several | - | (PITG_03263T0) or (PITG_12049T0) or (PITG_16016T0 and PITG_00688T0) or (PITG_12427T0) | -
NADH-DEHYDROG-A-RXN: NADH dehydrogenase (ubiquinone-8 ) | NADH [cytosol] + a ubiquinone [cytosol] + 5 H+ [cytosol] <=> 4 H+ [extracellular] + NAD+ [cytosol] + a ubiquinol [cytosol] | several | - | (PITG_12309T0) or (PITG_13683T0) or (PITG_14612T0) or (PITG_13728T0) or (PITG_09472T0) or (PITG_08565T0) or (PITG_16670T0) or (PITG_12520T0) or (PITG_03033T0) or (PITG_07860T0 and PITG_20173T0) or (PITG_19880T0) or (PITG_06815T0) or (PITG_01781T0) or (PITG_09438T0) or (PITG_13672T0) or (PITG_11016T0) or (PITG_23229T0) or (PITG_09015T0 and PITG_09016T0 and PITG_09032T0 and PITG_09031T0) or (PITG_14226T0 and PITG_07838T0) or (PITG_14223T0) or (PITG_09436T0) or (PITG_20110T0) or (PITG_14848T0) or (PITG_14863T0 and PITG_14849T0) or (PITG_09015T0 and PITG_09031T0 and PITG_09016T0 and PITG_09032T0 and PITG_09019T0) or (PITG_04376T0) or (PITG_11795T0) or (PITG_11036T0) or (PITG_11999T0) or (PITG_02223T0) | -
SUCCINATE-DEHYDROGENASE-UBIQUINONE-RXN: succinate dehydrogenase (irreversible) | a ubiquinone + succinate => a ubiquinol + fumarate | cytosol | - | (PITG_18354T0) or (PITG_12905T0) or (PITG_10951T0 and PITG_17237T0) or (PITG_16480T0) or (PITG_08330T0) or (PITG_11138T0) or (PITG_19550T0) or (PITG_19547T0) | -